# Cardiolipin Biosynthesis CL(11:0/20:0/21:0/23:0) (SMP0185490)

Organism: Homo sapiens
Category: Metabolite Pathway / Metabolic

## Summary
Cardiolipin (CL) is an important component of the inner mitochondrial membrane where it constitutes about 20% of the total lipid composition. It is essential for the optimal function of numerous enzymes that are involved in mitochondrial energy metabolism (Wikipedia). Cardiolipin biosynthesis occurs mainly in the mitochondria, but there also exists an alternative synthesis route for CDP-diacylglycerol that takes place in the endoplasmic reticulum. This second route may supplement this pathway. All membrane-localized enzymes are coloured dark green in the image. First, dihydroxyacetone phosphate (or glycerone phosphate) from glycolysis is used by the cytosolic enzyme glycerol-3-phosphate dehydrogenase [NAD(+)] to synthesize sn-glycerol 3-phosphate. Second, the mitochondrial outer membrane enzyme glycerol-3-phosphate acyltransferase esterifies an acyl-group to the sn-1 position of sn-glycerol 3-phosphate to form 1-acyl-sn-glycerol 3-phosphate (lysophosphatidic acid or LPA). Third, the enzyme 1-acyl-sn-glycerol-3-phosphate acyltransferase converts LPA into phosphatidic acid (PA or 1,2-diacyl-sn-glycerol 3-phosphate) by esterifying an acyl-group to the sn-2 position of the glycerol backbone. PA is then transferred to the inner mitochondrial membrane to continue cardiolipin synthesis. Fourth, magnesium-dependent phosphatidate cytidylyltransferase catalyzes the conversion of PA into CDP-diacylglycerol. Fifth, CDP-diacylglycerol--glycerol-3-phosphate 3-phosphatidyltransferase synthesizes phosphatidylglycerophosphate (PGP). Sixth, phosphatidylglycerophosphatase and protein-tyrosine phosphatase dephosphorylates PGP to form phosphatidylglycerol (PG). Last, cardiolipin synthase catalyzes the synthesis of cardiolipin by transferring a phosphatidyl group from a second CDP-diacylglycerol to PG. It requires a divalent metal cation cofactor.

## References
PMID 16678169, PMID 21173190, PMID 22409430, PMID 18238778, PMID 16460752, PMID 24549054, PMID 7772607, PMID 14702039, PMID 17974005